SRR9205688.asm1 (Gibbons-Lab/2021_microbiome_course_data): TCA cycle
Organism: an organism or community that the file does not name
3 reactions and 5 genes.
The model file names no subsystems; reactions are grouped by the subsystem or pathway that their identifiers have in BiGG, VMH, KEGG or MetaCyc, so a group may be only a fragment of its pathway.

reaction | equation | compartment | EC | gene rule | PMID
OOR3r: 2-oxoglutarate synthase (rev) | 2-Oxoglutarate + CoA + Oxidized ferredoxin -> H+ + CO2 + Reduced ferredoxin + Succinyl-CoA | cytosol | 1.2.7.3 | k141_10_48 and k141_10_49 | -
PC: Pyruvate carboxylase | ATP + Bicarbonate + Pyruvate -> ADP + H+ + Oxaloacetate + Phosphate | cytosol | 6.4.1.1 | k141_44_39 | -
PDHcr: Pyruvate dehydrogenase (dihydrolipoamide dehydrogenase) reversible | Dihydrolipoamide + NAD+ -> H+ + Lipoamide + NADH | cytosol | 1.8.1.4 | k141_15_1 or k141_24_171 | -

Genes: k141_10_48, k141_10_49, k141_44_39, k141_15_1, k141_24_171